Vitamin B6 metabolism in an organism or community that the file does not name
Subsystem of 1496.5996.PATRIC.KEGGprot.bhi (csbl/cdifficile_diet_interactions), a genome-scale metabolic model of an organism or community that the file does not name. It holds 10 reactions and 6 genes.
The model file names no subsystems; reactions are grouped by the subsystem or pathway that their identifiers have in BiGG, VMH, KEGG or MetaCyc, so a group may be only a fragment of its pathway.
Identifiers like metz:METMT2_0748 are KEGG genes, often of other species, which seem to stand in for this genome's matching genes.

reaction | equation | compartment | EC | gene rule | PMID
rxn01252_c: Pyridoxine:oxygen oxidoreductase (deaminating) | Pyridoxol + O2 → Pyridoxal + H2O2 | cytosol | 1.1.3.12, 1.4.3.5 | metz:METMT2_0748 or ccb:Clocel_4056 | -
rxn38691_c: Rxnbwi-11.D | ATP + Pyridoxal ⇌ ADP + Pyridoxal phosphate + H+ | cytosol | 2.7.1.35 | cdf:CD630_13530 | -
rxn01251_c: Pyridoxamine:oxygen oxidoreductase (deaminating) | PM + H2O + O2 → NH3 + H2O2 + Pyridoxal | cytosol | 1.4.3.5 | metz:METMT2_0748 or ccb:Clocel_4056 | -
rxn03446_c: O-Phospho-4-hydroxy-L-threonine phospho-lyase (adding water) | 4-(Phosphonooxy)-threonine + H2O → 4-Hydroxy-L-threonine + Phosphate | cytosol | 4.2.3.1 | pko:PKOR_19500 or cdc:CD196_1982 | -
rxn03951_c: NAD-dependent threonine 4-phosphate dehydrogenase | NAD + 4-(Phosphonooxy)-threonine ⇌ 2-Amino-3-oxo-4-phosphonooxybutyrate + NADH + H+ | cytosol | 1.1.1.262 | rhj:HZY79_12550 | -
rxn05116_c: rxn05116 | H+ + 2-Amino-3-oxo-4-phosphonooxybutyrate → 3-Amino-2-oxopropyl phosphate + CO2 | cytosol | - | rhj:HZY79_12550 | -
rxn38692_c: 2.7.1.35 (Plastidal) | ATP + Pyridoxol ⇌ ADP + H+ + Pyridoxine phosphate | cytosol | 2.7.1.-, 2.7.1.35 | cdf:CD630_13530 | -
rxn38693_c: 1.4.3.5 (Plastidal) | Pyridoxine phosphate + O2 → Pyridoxal phosphate + H2O2 | cytosol | 1.4.3.5 | metz:METMT2_0748 or ccb:Clocel_4056 | -
rxn38694_c: 2.7.1.35 (Plastidal) | ATP + PM ⇌ ADP + H+ + Pyridoxamine phosphate | cytosol | 2.7.1.35 | cdf:CD630_13530 | -
rxn31960_c: 1.4.3.5 (Plastidal) | Pyridoxamine phosphate + H2O + O2 → NH3 + Pyridoxal phosphate + H2O2 | cytosol | 1.4.3.5 | metz:METMT2_0748 or ccb:Clocel_4056 | -

Genes: metz:METMT2_0748, ccb:Clocel_4056, pko:PKOR_19500, cdc:CD196_1982, rhj:HZY79_12550, cdf:CD630_13530